Valine, leucine and isoleucine degradation in Clostridium tyrobutyricum UC7086
Subsystem of Clostridium_tyrobutyricum_UC7086_SEED_model (marcelo-nd/bacarena_DF), a genome-scale metabolic model of Clostridium tyrobutyricum UC7086. It holds 4 reactions and 2 genes.
The model file names no subsystems; reactions are grouped by the subsystem or pathway that their identifiers have in BiGG, VMH, KEGG or MetaCyc, so a group may be only a fragment of its pathway.

1. L-Isoleucine:2-oxoglutarate aminotransferase (rxn01575_c0), EC 2.6.1.42
   2-Oxoglutarate + L-Isoleucine ⇌ L-Glutamate + 3MOP  (cytosol_0)
   Genes: fig|1212547.3.peg.1222

2. L-Valine:2-oxoglutarate aminotransferase (rxn00903_c0), EC 2.6.1.42, 2.6.1.6
   2-Oxoglutarate + L-Valine ⇌ L-Glutamate + 3-Methyl-2-oxobutanoate  (cytosol_0)
   Genes: fig|1212547.3.peg.1222

3. L-Leucine:2-oxoglutarate aminotransferase (rxn00806_c0), EC 2.6.1.42, 2.6.1.6, 2.6.1.67
   2-Oxoglutarate + L-Leucine ⇌ L-Glutamate + 4MOP  (cytosol_0)
   Genes: fig|1212547.3.peg.1222

4. acetyl CoA propanoyl CoA 2 C acetyltransferase (rxn00676_c0), EC 2.3.1.16, 2.3.1.9
   Acetyl-CoA + Propionyl-CoA ⇌ CoA + 2-Methylacetoacetyl-CoA  (cytosol_0)
   Genes: fig|1212547.3.peg.2197

Genes: fig|1212547.3.peg.1222, fig|1212547.3.peg.2197